One subsystem of Path2Models BMID000000141167, a genome-scale metabolic model of Thermobifida fusca (strain YX): 15 reactions and 13 genes.
The model assigns no subsystems; reactions are grouped by the KEGG pathway of their KEGG reaction, so a group may be only a fragment of its pathway. Arrows are two-way because the pipeline did not curate directions.

- H(+) + NADH(2-) + (2E)-Octadecenoyl-[acp] <-> Octadecanoyl-[acyl-carrier protein] + NAD(+) in the intracellular. R07765 (EC 1.3.1.93), encoded by fabI [Tfu_1842].
- Oleoyl-[acyl-carrier protein] + 2 H2O + an oxidized electron acceptor <-> Octadecanoyl-[acyl-carrier protein] + AH2 + dioxygen in the intracellular. Acyl-[acyl-carrier-protein],hydrogen-donor:oxygen oxidoreductase (EC 1.14.19.2), encoded by TFU_RS02050 [Tfu_0413].
- 2 H(+) + 2 ferrocytochrome b5 + stearoyl-CoA(4-) + dioxygen <-> 2 ferricytochrome b5 + 2 H2O + oleoyl-CoA(4-) in the intracellular. steroyl-CoA,hydrogen-donor:oxygen oxidoreductase (EC 1.14.19.1), encoded by TFU_RS02050 [Tfu_0413].
- H2O + oleoyl-CoA(4-) <-> H(+) + CoA + oleate in the intracellular. Oleoyl-CoA hydrolase (EC 3.1.2.-, 3.1.2.2, 3.1.2.20), encoded by tesB [Tfu_0531].
- CO(2) + 3-Oxostearoyl-[acp] + holo-[acyl-carrier protein] <-> carboxyacetyl-[acyl-carrier protein] + palmitoyl-[acyl-carrier protein] in the intracellular. R07762 (EC 2.3.1.179, 2.3.1.199, 2.3.1.41), encoded by TFU_RS09725 [Tfu_1976].
- H(+) + 3-Oxostearoyl-[acp] + NADPH <-> 3-Hydroxyoctadecanoyl-[acp] + NADP(+) in the intracellular. R07763 (EC 1.1.1.100), encoded by TFU_RS08285 [Tfu_1682] or TFU_RS09065 [Tfu_1841] or fabG [Tfu_1843] or TFU_RS11435 [Tfu_2308].
- H(+) + 3-oxooctadecanoyl-CoA(4-) + NADPH <-> 3-hydroxyoctadecanoyl-CoA(4-) + NADP(+) in the intracellular. R07759 (EC 1.1.1.-, 1.1.1.211, 1.1.1.330), encoded by TFU_RS08285 [Tfu_1682] or TFU_RS09065 [Tfu_1841] or fabG [Tfu_1843] or TFU_RS11435 [Tfu_2308].
- H2O + trans-2-octadecenoyl-CoA(4-) <-> 3-hydroxyoctadecanoyl-CoA(4-) in the intracellular. R07760 (EC 4.2.1.-, 4.2.1.134, 4.2.1.17, 4.2.1.74), no gene assigned.
- FAD + (6Z,9Z,12Z,15Z,18Z)-Tetracosapentaenoyl-CoA <-> FADH2 + (2E,6Z,9Z,12Z,15Z,18Z)-Tetracosahexa-2,6,9,12,15,18-enoyl-CoA in the intracellular. R07950 (EC 1.3.3.6), encoded by TFU_RS11090 [Tfu_2239].
- H2O + stearoyl-CoA(4-) <-> H(+) + CoA + stearate in the intracellular. Stearoyl-CoA hydrolase (EC 3.1.2.2, 3.1.2.20), encoded by tesB [Tfu_0531].
- H2O + palmitoyl-CoA <-> H(+) + palmitate + CoA in the intracellular. Palmitoyl-CoA hydrolase (EC 3.1.2.2, 3.1.2.22), encoded by tesB [Tfu_0531] or TFU_RS05150 [Tfu_1031] or TFU_RS09835 [Tfu_1998] or TFU_RS10660 [Tfu_2158] or MetaCyc_GI42_542_MONOMER.
- FAD + (6Z,9Z,12Z,15Z,18Z,21Z)-Tetracosahexaenoyl-CoA <-> FADH2 + (2E,6Z,9Z,12Z,15Z,18Z,21Z)-Tetracosahepta-2,6,9,12,15,18,21-enoyl- CoA in the intracellular. R07934 (EC 1.3.3.6), encoded by TFU_RS11090 [Tfu_2239].
- H(+) + CoA + arachidate <-> icosanoyl-CoA(4-) + H2O in the intracellular. Icosanoyl-CoA hydrolase (EC 3.1.2.2), encoded by MetaCyc_GI42_542_MONOMER.
- H(+) + CoA + all-cis-5,8,11,14,17-icosapentaenoate <-> eicosapentaenoyl-CoA + H2O in the intracellular. R08179 (EC 3.1.2.2), encoded by MetaCyc_GI42_542_MONOMER.
- H(+) + CoA + all-cis-icosa-8,11,14-trienoate <-> dihomo γ-linolenoyl-CoA + H2O in the intracellular. R08182 (EC 3.1.2.2), encoded by MetaCyc_GI42_542_MONOMER.

Subsystem: Biosynthesis of unsaturated fatty acids